MetaCyc:NAD salvage (plants) in an organism or community that the file does not name
Subsystem of Model Exported from COBRA Toolbox (emilpaulitz/PCM), a genome-scale metabolic model of an organism or community that the file does not name. It holds 6 reactions and 39 genes.

1. nicotinamide ribonucleotide phosphohydrolase (R02323), EC 3.1.3.5
   H2O, water + Nicotinamide D-ribonucleotide -> Orthophosphate + Nicotinamide-beta-riboside  (chloroplast)
   Genes: lcl_NC_048435.1_prot_XP_034685985.1_312 or lcl_NC_048435.1_prot_XP_034685986.1_311
   Note: Evidence and GPR from Uniprot or BRENDA

2. ATP:beta-D-ribosylnicotinate 5-phosphotransferase (R03347), EC 2.7.1.173
   Adenosine 5-triphosphate + Nicotinate D-ribonucleoside -> Adenosine 5-diphosphate + H+, proton + Nicotinic acid ribonucleotide  (chloroplast)
   Genes: lcl_NC_048440.1_prot_XP_034698070.1_535 or lcl_NC_048440.1_prot_XP_034698072.1_536
   Note: Evidence and GPR from Uniprot or BRENDA

3. nicotinamide amidohydrolase (R01268), EC 3.5.1.19
   H2O, water + H+, proton + Nicotinamide -> Ammonia + Nicotinate  (chloroplast)
   Genes: GRMZM2G022192_T01.CDS or GRMZM5G819320_T01.CDS or GRMZM2G022192_T03.CDS or GRMZM5G819320_T02.CDS or GRMZM2G022192_T02.CDS or GRMZM2G443495_T02.CDS or GRMZM2G053466_T07.CDS or GRMZM2G169087_T01.CDS or GRMZM2G117614_T01.CDS or GRMZM2G053466_T08.CDS or GRMZM2G117614_T04.CDS or GRMZM2G111309_T01.CDS or GRMZM2G053466_T04.CDS or GRMZM2G443495_T04.CDS or GRMZM2G443495_T05.CDS or GRMZM2G159542_T02.CDS or GRMZM2G117614_T03.CDS or GRMZM2G443495_T01.CDS or GRMZM2G053466_T03.CDS or GRMZM2G159542_T01.CDS or GRMZM2G053466_T01.CDS or GRMZM2G053466_T02.CDS or GRMZM2G103825_T01.CDS or GRMZM2G023023_T01.CDS or GRMZM2G053466_T06.CDS or GRMZM2G443495_T03.CDS or GRMZM2G117614_T02.CDS or GRMZM2G053466_T05.CDS
   Note: Evidence and GPR from Uniprot or BRENDA

4. 5-phospho-alpha-D-ribose 1-diphosphate:nicotinate ligase (ADP, diphosphate-forming) (R01724), EC 6.3.4.21
   H2O, water + Adenosine 5-triphosphate + 5-Phosphoribosyl 1-pyrophosphate + Nicotinate -> Adenosine 5-diphosphate + Orthophosphate + Diphosphate, Pyrophosphate + H+, proton + Nicotinic acid ribonucleotide  (chloroplast)
   Genes: Potri.007G045400 or Potri.005G139800
   Note: Evidence and GPR from Uniprot or BRENDA

5. ATP:nicotinamide-nucleotide adenylyltransferase (R03005), EC 2.7.7.1, 2.7.7.18
   Adenosine 5-triphosphate + H+, proton + Nicotinic acid ribonucleotide -> Diphosphate, Pyrophosphate + Deamino-NAD+  (chloroplast)
   Genes: Potri.005G032300 or Potri.013G021900 or Potri.T047200
   Note: Evidence and GPR from Uniprot or BRENDA

6. deamido-NAD+:L-glutamine amido-ligase (AMP-forming) (R00257), EC 6.3.5.1
   H2O, water + Adenosine 5-triphosphate + Glutamine + Deamino-NAD+ -> NAD+ + Diphosphate, Pyrophosphate + Adenosine 5-monophosphate + Glutamate + H+, proton  (chloroplast)
   Genes: Potri.003G143700 or Potri.001G087400
   Note: Evidence and GPR from Uniprot or BRENDA

Genes: lcl_NC_048435.1_prot_XP_034685985.1_312, lcl_NC_048435.1_prot_XP_034685986.1_311, lcl_NC_048440.1_prot_XP_034698070.1_535, lcl_NC_048440.1_prot_XP_034698072.1_536, GRMZM2G022192_T01.CDS, GRMZM5G819320_T01.CDS, GRMZM2G022192_T03.CDS, GRMZM5G819320_T02.CDS, GRMZM2G022192_T02.CDS, GRMZM2G443495_T02.CDS, GRMZM2G053466_T07.CDS, GRMZM2G169087_T01.CDS, GRMZM2G117614_T01.CDS, GRMZM2G053466_T08.CDS, GRMZM2G117614_T04.CDS, GRMZM2G111309_T01.CDS, GRMZM2G053466_T04.CDS, GRMZM2G443495_T04.CDS, GRMZM2G443495_T05.CDS, GRMZM2G159542_T02.CDS, GRMZM2G117614_T03.CDS, GRMZM2G443495_T01.CDS, GRMZM2G053466_T03.CDS, GRMZM2G159542_T01.CDS, GRMZM2G053466_T01.CDS, GRMZM2G053466_T02.CDS, GRMZM2G103825_T01.CDS, GRMZM2G023023_T01.CDS, GRMZM2G053466_T06.CDS, GRMZM2G443495_T03.CDS, GRMZM2G117614_T02.CDS, GRMZM2G053466_T05.CDS, Potri.003G143700, Potri.001G087400, Potri.007G045400, Potri.005G139800, Potri.005G032300, Potri.013G021900, Potri.T047200